. (ModelSEED/MicrobiomeNotebooks): Vitamin B6 metabolism
Organism: Blautia obeum ATCC 29174
9 reactions and 6 genes.
The model file names no subsystems; reactions are grouped by the subsystem or pathway that their identifiers have in BiGG, VMH, KEGG or MetaCyc, so a group may be only a fragment of its pathway.

1. 4-phospho-D-erythronate:NAD+ 2-oxidoreductase (rxn02939_c0), EC 1.1.1.290
   NAD + 4-Phosphoerythronate <=> NADH + H+ + 2-Oxo-3-hydroxy-4-phosphobutanoate  (cytosol)
   Genes: ADFNDI_09520

2. O-Phospho-4-hydroxy-L-threonine:2-oxoglutarate aminotransferase (rxn03445_c0), EC 2.6.1.52
   2-Oxoglutarate + 4-(Phosphonooxy)-threonine <=> L-Glutamate + 2-Oxo-3-hydroxy-4-phosphobutanoate  (cytosol)
   Genes: ADFNDI_10830

3. O-Phospho-4-hydroxy-L-threonine phospho-lyase (adding water) (rxn03446_c0), EC 4.2.3.1
   H2O + 4-(Phosphonooxy)-threonine => Phosphate + 4-Hydroxy-L-threonine  (cytosol)
   Genes: ADFNDI_07435

4. ATP:pyridoxine 5'-phosphotransferase (rxn01396_c0), EC 2.7.1.-, 2.7.1.35
   ATP + Pyridoxol => ADP + H+ + Pyridoxine phosphate  (cytosol)
   Genes: ADFNDI_10550

5. Pyridoxine 5-phosphate:oxygen oxidoreductase (deaminating) (rxn00209_c0), EC 1.4.3.5
   O2 + Pyridoxine phosphate => Pyridoxal phosphate + H2O2  (cytosol)
   Genes: ADFNDI_16595

6. pyridoxal-5'-phosphate phosphohydrolase (rxn00123_c0), EC 3.1.3.74
   H2O + Pyridoxal phosphate => Phosphate + Pyridoxal  (cytosol)
   Genes: ADFNDI_02865

7. ATP:pyridoxal 5'-phosphotransferase (rxn00124_c0), EC 2.7.1.35
   ATP + Pyridoxal => ADP + Pyridoxal phosphate + H+  (cytosol)
   Genes: ADFNDI_10550

8. ATP:pyridoxal 5'-phosphotransferase (rxn01807_c0), EC 2.7.1.35
   ATP + PM => ADP + H+ + Pyridoxamine phosphate  (cytosol)
   Genes: ADFNDI_10550

9. Pyridoxamine-5'-phosphate:oxygen oxidoreductase (deaminating) (rxn00208_c0), EC 1.4.3.5
   H2O + O2 + Pyridoxamine phosphate => NH3 + Pyridoxal phosphate + H2O2  (cytosol)
   Genes: ADFNDI_16595